Antarctobacter_heliothermus (AuReMe/HoloInteract), a genome-scale metabolic model of Antarctobacter heliothermus: subsystems with one or two reactions (part 1 of 4)
The model file names no subsystems; reactions are grouped by the subsystem or pathway that their identifiers have in BiGG, VMH, KEGG or MetaCyc, so a group may be only a fragment of its pathway.

1. Succinate:CoA ligase (ADP-forming)
   succinate + CoA + ATP ⇌ succinyl-CoA + ADP + phosphate  (cytosol)
   Genes: BSI__Pflu_U_BE1__k141_8325_1
Subsystem: reductive TCA cycle I

1. RXN-18597
   ATP + D-erythronate → ADP + 4-phospho-D-erythronate + H+  (cytosol)
   Genes: BSI__Pflu_U_BE1__k141_118210_5
Subsystem: D-erythronate degradation I

1. dCTP nucleotidohydrolase
   dCTP + H2O → H+ + dCMP + diphosphate  (cytosol)
   Genes: (BSI__Pflu_U_BE1__k141_150289_5) or (BSI__Pflu_U_BE1__k141_135225_5)
Subsystem: pyrimidine deoxyribonucleotides dephosphorylation

1. RXN-18596
   ATP + D-threonate → ADP + 4-phospho-D-threonate + H+  (cytosol)
   Genes: BSI__Pflu_U_BE1__k141_118210_5
Subsystem: D-threonate degradation

1. octanoyl:GcvH transferase
   an octanoyl-[acp] + [glycine cleavage system lipoyl-carrier protein]-L-lysine ⇌ a [glycine-cleavage complex H protein] N6-octanoyl-L-lysine + a soluble [acyl-carrier protein] + H+  (cytosol)
   Genes: BSI__Pflu_U_BE1__k141_82988_3
2. LS
   2 S-adenosyl-L-methionine + a [lipoyl-carrier protein] N6-octanoyl-L-lysine + an [Fe-S] cluster scaffold protein carrying a [4Fe-4S]+2 cluster + 6 H+ + 2 a reduced ferredoxin [iron-sulfur] cluster → a [lipoyl-carrier protein]-N6-[(R)-dihydrolipoyl]-L-lysine + 2 5'-deoxyadenosine + 2 L-methionine + an [Fe-S] cluster scaffold protein + 2 S2- + 4 Fe2+ + 2 an oxidized ferredoxin [iron-sulfur] cluster  (cytosol)
   Genes: BSI__Pflu_U_BE1__k141_76781_1
Subsystem: lipoate biosynthesis and incorporation III (Bacillus)

1. Uridine triphosphate pyrophosphohydrolase
   UTP + H2O → UMP + diphosphate + H+  (cytosol)
   Genes: (BSI__Pflu_U_BE1__k141_150289_5) or (BSI__Pflu_U_BE1__k141_135225_5)
Subsystem: tunicamycin biosynthesis

1. LipB
   an octanoyl-[acp] + a [lipoyl-carrier protein]-L-lysine → a [lipoyl-carrier protein] N6-octanoyl-L-lysine + a soluble [acyl-carrier protein] + H+  (cytosol)
   Genes: BSI__Pflu_U_BE1__k141_82988_3
Subsystem: lipoate biosynthesis and incorporation I

1. RXN-13179
   4-phosphooxy-L-threonine + NAD+ → 3-amino-1-hydroxyacetone 1-phosphate + CO2 + NADH  (cytosol)
   Genes: (BSI__Pflu_U_BE1__k141_28335_6) or (BSI__Pflu_U_BE1__k141_118210_10)
2. pyridoxine 5'-phosphate synthase
   1-deoxy-D-xylulose 5-phosphate + 3-amino-1-hydroxyacetone 1-phosphate ⇌ H+ + pyridoxine 5'-phosphate + phosphate + 2 H2O  (cytosol)
   Genes: BSI__Pflu_U_BE1__k141_99318_2
Subsystem: superpathway of pyridoxal 5'-phosphate biosynthesis and salvage

1. N-formyl-L-glutamate amidohydrolase
   N-formyl-L-glutamate + H2O → L-glutamate + formate  (cytosol)
   Genes: BSI__Pflu_U_BE1__k141_143667_4
Subsystem: L-histidine degradation II

1. 1D-chiro-inositol:NAD+ oxidoreductase
   1D-chiro-inositol + NAD+ ⇌ 1-keto-D-chiro-inositol + NADH + H+  (cytosol)
   Genes: (BSI__Pflu_U_BE1__k141_118210_21) or (BSI__Pflu_U_BE1__k141_183539_4)
2. 2,4,6/3,5-pentahydroxycyclohexanone 2-isomerase
   scyllo-inosose ⇌ 1-keto-D-chiro-inositol  (cytosol)
   Genes: BSI__Pflu_U_BE1__k141_139078_6
Subsystem: myo-, chiro- and scyllo-inositol degradation

1. tRNA (5-methylaminomethyl-2-thiouridylate)-methyltransferase
   S-adenosyl-L-methionine + a 5-(aminomethyl)-2-thiouridine34 in tRNA → S-adenosyl-L-homocysteine + a 5-[(methylamino)methyl]-2-thiouridine34 in tRNA + H+  (cytosol)
   Genes: BSI__Pflu_U_BE1__k141_8242_4
2. RXN0-2023
   a uridine34 in tRNA + a [tRNA-uridine 2-sulfurtransferase]-S-sulfanyl-L-cysteine + ATP + a reduced two electron carrier → a 2-thiouridine34 in tRNA + a [tRNA-uridine 2-sulfurtransferase]-L-cysteine + AMP + diphosphate + an oxidized electron carrier + H+  (cytosol)
   Genes: BSI__Pflu_U_BE1__k141_33934_6
Subsystem: tRNA-uridine 2-thiolation (bacteria)

1. Aminoacetic acid:oxygen oxidoreductase (deaminating)
   glycine + H2O + dioxygen → glyoxylate + ammonium + hydrogen peroxide  (cytosol)
   Genes: BSI__Pflu_U_BE1__k141_8242_5
2. RXN-14986
   3-ethylmalate + NAD+ → 2-oxovalerate + CO2 + NADH  (cytosol)
   Genes: (BSI__Pflu_U_BE1__k141_69268_2) or (BSI__Pflu_U_BE1__k141_45864_1) or (BSI__Pflu_U_BE1__k141_166918_4)
Subsystem: butanol and isobutanol biosynthesis (engineered)

1. RXN-11028
   UDP-N-acetyl-α-D-muramoyl-L-alanyl-γ-D-glutamyl-meso-2,6-diaminopimeloyl-D-alanyl-D-alanine + trans,octacis-decaprenyl phosphate → Mur2Ac(oyl-L-Ala-γ-D-Glu-DAP-D-Ala-D-Ala)-PP-Dec + UMP  (cytosol)
   Genes: BSI__Pflu_U_BE1__k141_27159_9
2. 2.4.1.129-RXN
   {β-D-GlcNAc-(1→4)-3-O-[L-Ala-γ-D-Glu-DAP-D-Ala-D-Ala]-Mur2Ac}-PP-Dec + a nascent peptidoglycan (mycobacteria) → mono-trans,octa-cis-decaprenyl diphosphate + a nascent peptidoglycan (mycobacteria)  (cytosol)
   Genes: (BSI__Pflu_U_BE1__k141_135201_10) or (BSI__Pflu_U_BE1__k141_62904_4) or (BSI__Pflu_U_BE1__k141_167415_5) or (BSI__Pflu_U_BE1__k141_184170_4) or (BSI__Pflu_U_BE1__k141_163238_6)
Subsystem: peptidoglycan biosynthesis III (mycobacteria)

1. GTP 7,8-8,9-dihydrolase (pyrophosphate-forming)
   4 H2O + GTP → 3 H+ + 2 phosphate + 2,5-diamino-6-(5-phospho-D-ribosylamino)pyrimidin-4(3H)-one + formate  (cytosol)
   Genes: (BSI__Pflu_U_BE1__k141_195945_9) or (BSI__Pflu_U_BE1__k141_143005_1)
Subsystem: flavin biosynthesis III (fungi)

1. RXN-17951
   glyphosate + dioxygen + H2O → (aminomethyl)phosphonate + glyoxylate + hydrogen peroxide  (cytosol)
   Genes: BSI__Pflu_U_BE1__k141_8242_5
Subsystem: glyphosate degradation II

1. Choline dehydrogenase
   choline + an oxidized electron carrier ⇌ betaine aldehyde + a reduced two electron carrier  (cytosol)
   Genes: (BSI__Pflu_U_BE1__k141_40051_2) or (BSI__Pflu_U_BE1__k141_194986_15) or (BSI__Pflu_U_BE1__k141_68281_1) or (BSI__Pflu_U_BE1__k141_142550_3) or (BSI__Pflu_U_BE1__k141_172289_63) or (BSI__Pflu_U_BE1__k141_59058_19) or (BSI__Pflu_U_BE1__k141_28490_1) or (BSI__Pflu_U_BE1__k141_94128_1)
2. p-cumic alcohol:NAD+ oxidoreductase
   betaine aldehyde + NAD+ + H2O ⇌ 2 H+ + glycine betaine + NADH  (cytosol)
   Genes: (BSI__Pflu_U_BE1__k141_11038_11) or (BSI__Pflu_U_BE1__k141_40051_1) or (BSI__Pflu_U_BE1__k141_172289_62)
Subsystem: glycine betaine biosynthesis I (Gram-negative bacteria)

1. RXN-8752
   6,8-dihydroxypurine + H2O + NAD+ → urate + NADH + H+  (cytosol)
   Genes: (BSI__Pflu_U_BE1__k141_117104_1) or (BSI__Pflu_U_BE1__k141_187130_2) or (BSI__Pflu_U_BE1__k141_187130_1) or (BSI__Pflu_U_BE1__k141_180226_1)
2. Formate:NAD+ oxidoreductase
   formate + NAD+ ⇌ CO2 + NADH  (cytosol)
   Genes: (BSI__Pflu_U_BE1__k141_176500_3) or (BSI__Pflu_U_BE1__k141_134773_2) or (BSI__Pflu_U_BE1__k141_123161_8)
Subsystem: purine nucleobases degradation I (anaerobic)

1. RXN-8751
   hypoxanthine + H2O + NAD+ ⇌ 6,8-dihydroxypurine + NADH + H+  (cytosol)
   Genes: (BSI__Pflu_U_BE1__k141_117104_1) or (BSI__Pflu_U_BE1__k141_187130_2) or (BSI__Pflu_U_BE1__k141_187130_1) or (BSI__Pflu_U_BE1__k141_180226_1)
2. RXN-8753
   purine + H2O + NAD+ → 8-hydroxypurine + NADH + H+  (cytosol)
   Genes: (BSI__Pflu_U_BE1__k141_117104_1) or (BSI__Pflu_U_BE1__k141_187130_2) or (BSI__Pflu_U_BE1__k141_187130_1) or (BSI__Pflu_U_BE1__k141_180226_1)
Subsystem: purine nucleobases degradation II (anaerobic)

1. 1,4-(1,3,1,4)-beta-D-glucan 4-glucanohydrolase
   cellulose + H2O → 2 a cellodextrin  (cytosol)
   Genes: BSI__Pflu_U_BE1__k141_26230_76
Subsystem: cellulose degradation II (fungi)

1. glycerol-3-phosphate dehydrogenase (ubiquinone-8)
   sn-glycerol 3-phosphate + ubiquinone-8 → ubiquinol-8 + glycerone phosphate  (cytosol)
   Genes: (BSI__Pflu_U_BE1__k141_22910_5) or (BSI__Pflu_U_BE1__k141_141800_2)
2. sn-glycerol 3-phosphate:ubiquinone oxidoreductase
   a ubiquinone + sn-glycerol 3-phosphate → a ubiquinol + glycerone phosphate  (cytosol)
   Genes: (BSI__Pflu_U_BE1__k141_22910_5) or (BSI__Pflu_U_BE1__k141_141800_2)
Subsystem: glycerol-3-phosphate to cytochrome bo oxidase electron transfer

1. RXN-15740
   a menaquinone + sn-glycerol 3-phosphate → a menaquinol + glycerone phosphate  (cytosol)
   Genes: (BSI__Pflu_U_BE1__k141_22910_5) or (BSI__Pflu_U_BE1__k141_141800_2)
Subsystem: nitrate reduction IX (dissimilatory)

1. ATP:glycerol 3-phosphotransferase
   glycerol + ATP ⇌ H+ + sn-glycerol 3-phosphate + ADP  (cytosol)
   Genes: (BSI__Pflu_U_BE1__k141_57521_5) or (BSI__Pflu_U_BE1__k141_131594_9)
2. DL-glycerol 3-phosphate oxidase (misleading)
   an electron-transfer quinone + sn-glycerol 3-phosphate → an electron-transfer quinol + glycerone phosphate  (cytosol)
   Genes: (BSI__Pflu_U_BE1__k141_22910_5) or (BSI__Pflu_U_BE1__k141_141800_2)
Subsystem: glycerol degradation I

1. ATP synthase (four protons for one ATP)
   ATP [cytosol] + H2O [cytosol] + 3 H+ [cytosol] ⇌ ADP [cytosol] + phosphate [cytosol] + 4 H+ [extracellular]
   Genes: (BSI__Pflu_U_BE1__k141_119479_6) or (BSI__Pflu_U_BE1__k141_11668_1)
Subsystem: ATP biosynthesis

1. 2,4-dienoyl-CoA reductase (NADPH)
   a (2E,4E)-2,4-dienoyl-CoA + NADPH + H+ → a (2E)-2-enoyl-CoA + NADP+  (cytosol)
   Genes: (BSI__Pflu_U_BE1__k141_3040_3) or (BSI__Pflu_U_BE1__k141_173042_11)
Subsystem: fatty acid beta-oxidation V (unsaturated, odd number, di-isomerase-dependent)

1. RXN0-2161
   a tRNAsec + L-serine + ATP → an L-seryl-[tRNAsec] + diphosphate + AMP  (cytosol)
   Genes: BSI__Pflu_U_BE1__k141_80899_7
2. ATP:selenide, water phosphotransferase
   H2O + selenide + ATP → selenophosphate + phosphate + AMP  (cytosol)
   Genes: BSI__Pflu_U_BE1__k141_5603_13
Subsystem: L-selenocysteine biosynthesis II (archaea and eukaryotes)

1. 1-Pyrroline-4-hydroxy-2-carboxylate aminohydrolase (decyclizing)
   H+ + H2O + 1-pyrroline-4-hydroxy-2-carboxylate ⇌ ammonium + 2,5-dioxopentanoate  (cytosol)
   Genes: (BSI__Pflu_U_BE1__k141_173042_24) or (BSI__Pflu_U_BE1__k141_173042_10)
Subsystem: trans-4-hydroxy-L-proline degradation II

1. RXN-20400
   L-glutamate + (S)-2-aminobutanoate + ATP → γ-L-glutamyl-(S)-2-aminobutanoate + ADP + phosphate + H+  (cytosol)
   Genes: BSI__Pflu_U_BE1__k141_14083_3
2. RXN-20401
   glycine + γ-L-glutamyl-(S)-2-aminobutanoate + ATP → ophthalmate + ADP + phosphate + H+  (cytosol)
   Genes: BSI__Pflu_U_BE1__k141_99641_3
Subsystem: ophthalmate biosynthesis

1. L-Glutamate:L-cysteine gamma-ligase (ADP-forming)
   L-glutamate + L-cysteine + ATP → γ-L-glutamyl-L-cysteine + ADP + phosphate + H+  (cytosol)
   Genes: BSI__Pflu_U_BE1__k141_14083_3
2. gamma-L-Glutamyl-L-cysteine:glycine ligase (ADP-forming)
   glycine + γ-L-glutamyl-L-cysteine + ATP → glutathione + ADP + phosphate + H+  (cytosol)
   Genes: BSI__Pflu_U_BE1__k141_99641_3
Subsystem: glutathione biosynthesis

1. RXN-15635
   5,10-methylene-tetrahydromethanopterin + 3-methyl-2-oxobutanoate + H2O ⇌ 2-dehydropantoate + tetrahydromethanopterin  (cytosol)
   Genes: (BSI__Pflu_U_BE1__k141_9990_5) or (BSI__Pflu_U_BE1__k141_115708_4)
Subsystem: phosphopantothenate biosynthesis III (archaebacteria)

1. Choline sulfate sulfohydrolase
   H2O + choline sulfate → H+ + sulfate + choline  (cytosol)
   Genes: BSI__Pflu_U_BE1__k141_140147_3
Subsystem: choline-O-sulfate degradation

1. 2-furoyl coenzyme A dehydrogenase
   2-furoyl-CoA + an oxidized electron carrier + H2O ⇌ S-(5-hydroxy-2-furoyl)-CoA + a reduced two electron carrier  (cytosol)
   Genes: BSI__Pflu_U_BE1__k141_78066_3
Subsystem: 5-hydroxymethylfurfural degradation

1. L-threonine ammonia-lyase
   L-threonine → 2-oxobutanoate + ammonium  (cytosol)
   Genes: (BSI__Pflu_U_BE1__k141_96470_5) or (BSI__Pflu_U_BE1__k141_139493_2) or (BSI__Pflu_U_BE1__k141_156726_8) or (BSI__Pflu_U_BE1__k141_189967_1)
Subsystem: L-threonine degradation V

1. L-aspartate oxidase
   L-aspartate + dioxygen → H+ + 2-iminosuccinate + hydrogen peroxide  (cytosol)
   Genes: (BSI__Pflu_U_BE1__k141_59058_23) or (BSI__Pflu_U_BE1__k141_115708_6) or (BSI__Pflu_U_BE1__k141_162010_2)
2. quinolinate synthase
   2-iminosuccinate + glycerone phosphate ⇌ quinolinate + 2 H2O + phosphate  (cytosol)
   Genes: BSI__Pflu_U_BE1__k141_162010_1
Subsystem: nicotine biosynthesis

1. 4-Hydroxybutanoate:NAD+ oxidoreductase
   succinate semialdehyde + NADH + H+ → 4-hydroxybutanoate + NAD+  (cytosol)
   Genes: BSI__Pflu_U_BE1__k141_7763_5
Subsystem: 4-aminobutanoate degradation V

1. acetyl-ACP:citrate ACP transferase
   citrate + an acetyl-holo [citrate lyase acyl-carrier protein] + H+ → a citryl-holo [citrate lyase acyl-carrier protein] + acetate  (cytosol)
   Genes: BSI__Pflu_U_BE1__k141_139480_2
2. (3S)-citryl-CoA oxaloacetate-lyase
   a citryl-holo [citrate lyase acyl-carrier protein] → oxaloacetate + an acetyl-holo [citrate lyase acyl-carrier protein] + H+  (cytosol)
   Genes: BSI__Pflu_U_BE1__k141_63420_8
Subsystem: citrate degradation

1. RXN-19544
   S-(6-hydroxy-4-methylhexan-4-yl)-L-cysteine + H2O → 3-methyl-3-sulfanylhexan-1-ol + pyruvate + ammonium  (cytosol)
   Genes: BSI__Pflu_U_BE1__k141_172951_5
Subsystem: S-(6-hydroxy-4-methylhexan-4-yl)-L-cysteinylglycine degradation

1. 1-hydroxylase
   octane + dioxygen + 2 a reduced rubredoxin + 2 H+ → octan-1-ol + H2O + 2 an oxidized rubredoxin  (cytosol)
   Genes: (BSI__Pflu_U_BE1__k141_178206_2) or (BSI__Pflu_U_BE1__k141_1151_1) or (BSI__Pflu_U_BE1__k141_134773_1)
Subsystem: octane oxidation

1. 4,5-Dihydroxyphthalate carboxy-lyase
   H+ + 4,5-dihydroxyphthalate ⇌ CO2 + protocatechuate  (cytosol)
   Genes: (BSI__Pflu_U_BE1__k141_172289_58) or (BSI__Pflu_U_BE1__k141_139078_15)
Subsystem: Polycyclic aromatic hydrocarbon degradation

1. GMP:pyrophosphate phosphoribosyltransferase
   guanine + 5-phospho-α-D-ribose 1-diphosphate → GMP + diphosphate  (cytosol)
   Genes: BSI__Pflu_U_BE1__k141_76781_5
Subsystem: superpathway of guanine and guanosine salvage

1. rxn04454
   isochorismate ⇌ salicylate + pyruvate  (cytosol)
   Genes: BSI__Pflu_U_BE1__k141_75253_2
Subsystem: salicylate biosynthesis I

1. D-deoxyribose 1,5-phosphomutase
   2-deoxy-α-D-ribose 1-phosphate ⇌ 2-deoxy-D-ribose 5-phosphate  (cytosol)
   Genes: BSI__Pflu_U_BE1__k141_12855_21
2. 2-deoxy-D-ribose-5-phosphate acetaldehyde-lyase
   2-deoxy-D-ribose 5-phosphate ⇌ D-glyceraldehyde 3-phosphate + acetaldehyde  (cytosol)
   Genes: BSI__Pflu_U_BE1__k141_114918_2
Subsystem: 2'-deoxy-alpha-D-ribose 1-phosphate degradation

1. (R)-2-Methyl-3-oxopropanoyl-CoA CoA-carbonylmutase
   (R)-methylmalonyl-CoA ⇌ succinyl-CoA  (cytosol)
   Genes: (BSI__Pflu_U_BE1__k141_143643_5) or (BSI__Pflu_U_BE1__k141_138904_1)
2. (R)-2-Methyl-3-oxopropanoyl-CoA 2-epimerase
   (R)-methylmalonyl-CoA ⇌ (S)-methylmalonyl-CoA  (cytosol)
   Genes: BSI__Pflu_U_BE1__k141_121765_6
Subsystem: pyruvate fermentation to propanoate I

1. RXN-15838
   nitrite + a reduced cytochrome c551 + 2 H+ → H2O + nitric oxide + an oxidized cytochrome c551  (extracellular)
   Genes: BSI__Pflu_U_BE1__k141_102043_1
2. nitric oxide reductase (cytochrome c)
   2 a reduced c-type cytochrome + 2 nitric oxide + 2 H+ → nitrous oxide + 2 an oxidized c-type cytochrome + H2O  (extracellular)
   Genes: BSI__Pflu_U_BE1__k141_138417_5
Subsystem: nitrate reduction I (denitrification)

1. L-cysteine-S-conjugate thiol-lyase (deaminating)
   an L-cysteine-S-conjugate + H2O → a thiol + pyruvate + ammonium  (cytosol)
   Genes: BSI__Pflu_U_BE1__k141_172951_5
Subsystem: glutathione-mediated detoxification II

1. dimethylamine monooxygenase (formaldehyde-forming)
   dimethylamine + dioxygen + NADPH + H+ → methylamine + formaldehyde + H2O + NADP+  (cytosol)
   Genes: BSI__Pflu_U_BE1__k141_74267_8
2. N-methyl-L-glutamate:(acceptor) oxidoreductase (demethylating)
   H2O + an oxidized electron carrier + N-methyl-L-glutamate ⇌ L-glutamate + a reduced two electron carrier + formaldehyde  (cytosol)
   Genes: BSI__Pflu_U_BE1__k141_127330_1
Subsystem: superpathway of trimethylamine degradation

1. ATP:NAD+ 2'-phosphotransferase
   NAD+ + ATP → H+ + NADP+ + ADP  (cytosol)
   Genes: BSI__Pflu_U_BE1__k141_137905_15
Subsystem: NAD phosphorylation and dephosphorylation

1. 2-keto-4-pentenoate (vinylpyruvate)hydratase
   (2Z)-2-hydroxypenta-2,4-dienoate + H2O → (S)-4-hydroxy-2-oxopentanoate  (cytosol)
   Genes: BSI__Pflu_U_BE1__k141_137905_17
2. L-Kynurenine hydrolase
   L-kynurenine + H2O ⇌ H+ + L-alanine + anthranilate  (cytosol)
   Genes: BSI__Pflu_U_BE1__k141_40360_2
Subsystem: superpathway of aromatic compound degradation via 3-oxoadipate

1. L-Threonine acetaldehyde-lyase
   L-threonine ⇌ glycine + acetaldehyde  (cytosol)
   Genes: BSI__Pflu_U_BE1__k141_25705_7
Subsystem: glycine biosynthesis IV

1. RXN-20764
   (2Z)-2-hydroxyhexa-2,5-dienoate + H2O → (S)-4-hydroxy-2-oxohexanoate  (cytosol)
   Genes: BSI__Pflu_U_BE1__k141_137905_17
2. RXN-11219
   4-methylcatechol + dioxygen → (2Z,4E)-2-hydroxy-5-methyl-6-oxohexa-2,4-dienoate + H+  (cytosol)
   Genes: (BSI__Pflu_U_BE1__k141_11038_13) or (BSI__Pflu_U_BE1__k141_123161_9)
Subsystem: toluene degradation II (aerobic) (via 4-methylcatechol)

1. 3-mercaptopyruvate:cyanide sulfurtransferase
   2-oxo-3-sulfanylpropanoate + a reduced thioredoxin → pyruvate + hydrogen sulfide + an oxidized thioredoxin  (cytosol)
   Genes: BSI__Pflu_U_BE1__k141_74220_3
Subsystem: L-cysteine degradation III

1. 2-oxo-5-chloro-4-pentenoate hydratase
   (3E)-5-chloro-2-oxopent-3-enoate + H2O → 5-chloro-4-hydroxy-2-oxopentanoate  (cytosol)
   Genes: BSI__Pflu_U_BE1__k141_137905_17
Subsystem: 4-chloronitrobenzene degradation

1. thiosulfate:cyanide sulfurtranserase
   thiosulfate + hydrogen cyanide ⇌ 2 H+ + sulfite + thiocyanate  (cytosol)
   Genes: BSI__Pflu_U_BE1__k141_74220_3
Subsystem: thiosulfate disproportionation IV (rhodanese)

1. RXN-19040
   S-sulfanylglutathione + sulfite + H+ ⇌ glutathione + thiosulfate  (cytosol)
   Genes: BSI__Pflu_U_BE1__k141_74220_3
Subsystem: sulfide oxidation IV (metazoa)

1. 2-oxo-3-phenylpropanoate dioxygenase
   3-phenyl-2-oxopropanoate + dioxygen → (2-hydroxyphenyl)acetate + CO2  (cytosol)
   Genes: (BSI__Pflu_U_BE1__k141_174830_14) or (BSI__Pflu_U_BE1__k141_82167_2)
Subsystem: L-phenylalanine degradation IV (mammalian, via side chain)

1. L-Tyrosine:2-oxoglutarate aminotransferase
   an aromatic amino acid + 2-oxoglutarate ⇌ an aromatic 2-oxo-acid + L-glutamate  (cytosol)
   Genes: BSI__Pflu_U_BE1__k141_74220_4
Subsystem: Ubiquinone and other terpenoid-quinone biosynthesis

1. Aminotransferase
   L-tyrosine + 3-phenyl-2-oxopropanoate ⇌ 3-(4-hydroxyphenyl)pyruvate + L-phenylalanine  (cytosol)
   Genes: BSI__Pflu_U_BE1__k141_74220_4
Subsystem: L-phenylalanine biosynthesis III (cytosolic, plants)

1. RXN-12561
   propanoyl-CoA + acetyl-CoA ⇌ 3-oxopentanoyl-CoA + CoA  (cytosol)
   Genes: (BSI__Pflu_U_BE1__k141_9249_12) or (BSI__Pflu_U_BE1__k141_14083_7) or (BSI__Pflu_U_BE1__k141_136130_2) or (BSI__Pflu_U_BE1__k141_152137_7)
Subsystem: 4-oxopentanoate degradation

1. Acetyl-CoA:acetyl-CoA C-acetyltransferase
   butanoyl-CoA + acetyl-CoA ⇌ 3-oxohexanoyl-CoA + CoA  (cytosol)
   Genes: (BSI__Pflu_U_BE1__k141_9249_12) or (BSI__Pflu_U_BE1__k141_14083_7) or (BSI__Pflu_U_BE1__k141_136130_2) or (BSI__Pflu_U_BE1__k141_152137_7)
Subsystem: pyruvate fermentation to hexanol (engineered)

1. Acetyl-CoA:acetyl-CoA C-acetyltransferase
   2 acetyl-CoA ⇌ acetoacetyl-CoA + CoA  (cytosol)
   Genes: (BSI__Pflu_U_BE1__k141_9249_12) or (BSI__Pflu_U_BE1__k141_14083_7) or (BSI__Pflu_U_BE1__k141_136130_2) or (BSI__Pflu_U_BE1__k141_152137_7)
2. (S)-3-Hydroxybutanoyl-CoA:NAD+ oxidoreductase
   (S)-3-hydroxybutanoyl-CoA + NAD+ ⇌ acetoacetyl-CoA + NADH + H+  (cytosol)
   Genes: (BSI__Pflu_U_BE1__k141_9249_16) or (BSI__Pflu_U_BE1__k141_24936_10) or (BSI__Pflu_U_BE1__k141_9705_7) or (BSI__Pflu_U_BE1__k141_35413_8)
Subsystem: glutaryl-CoA degradation

1. putrescine:pyruvate aminotransferase
   putrescine + pyruvate ⇌ 4-aminobutanal + L-alanine  (cytosol)
   Genes: BSI__Pflu_U_BE1__k141_172849_10
Subsystem: putrescine degradation V

1. Formamide amidohydrolase
   formamide + H2O → formate + ammonium  (cytosol)
   Genes: BSI__Pflu_U_BE1__k141_135679_5
Subsystem: cyanide detoxification II

1. ATP:sulfate adenylyltransferase
   H+ + sulfate + ATP ⇌ adenosine 5'-phosphosulfate + diphosphate  (cytosol)
   Genes: BSI__Pflu_U_BE1__k141_172499_3
Subsystem: dissimilatory sulfate reduction I (to hydrogen sufide))

1. Agmatine amidinohydrolase
   H2O + agmatine ⇌ urea + putrescine  (cytosol)
   Genes: (BSI__Pflu_U_BE1__k141_94576_6) or (BSI__Pflu_U_BE1__k141_135225_2) or (BSI__Pflu_U_BE1__k141_189626_5) or (BSI__Pflu_U_BE1__k141_860_16)
Subsystem: superpathway of L-arginine, putrescine, and 4-aminobutanoate degradation

1. RXN-21295
   bis(tungstenpterin) cofactor + 2 GTP + 2 H+ → bis(guanylyl tungstenpterin) cofactor + 2 diphosphate  (cytosol)
   Genes: BSI__Pflu_U_BE1__k141_72114_1
Subsystem: bis(guanylyl tungstenpterin) cofactor biosynthesis

1. dimethylpropiothetin dethiomethylase
   dimethylsulfoniopropanoate ⇌ H+ + dimethyl sulfide + acrylate  (cytosol)
   Genes: BSI__Pflu_U_BE1__k141_74267_9
Subsystem: dimethylsulfoniopropanoate degradation I (cleavage)

1. GTP:molybdenum cofactor guanylyltransferase
   MoO2-molybdopterin cofactor + GTP + H+ ⇌ guanylyl molybdenum cofactor + diphosphate  (cytosol)
   Genes: BSI__Pflu_U_BE1__k141_72114_1
Subsystem: guanylyl molybdenum cofactor biosynthesis

1. L-aspartate:L-glutamine amido-ligase (AMP-forming)
   ATP + L-aspartate + L-glutamine + H2O → AMP + diphosphate + L-asparagine + L-glutamate + H+  (cytosol)
   Genes: BSI__Pflu_U_BE1__k141_172289_38
Subsystem: superpathway of L-asparagine biosynthesis

1. L-alanyl-gamma-glutamate epimerase
   L-alanyl-D-glutamate ⇌ L-alanyl-L-glutamate  (cytosol)
   Genes: BSI__Pflu_U_BE1__k141_71087_3
Subsystem: muropeptide degradation

1. RXN-3945
   isatinate + H+ → O-aminobenzaldehyde + CO2  (cytosol)
   Genes: (BSI__Pflu_U_BE1__k141_172289_61) or (BSI__Pflu_U_BE1__k141_36534_2)
Subsystem: indole-3-acetate degradation

1. D-Alanine:2-oxoglutarate aminotransferase
   2-oxoglutarate + D-alanine ⇌ D-glutamate + pyruvate  (cytosol)
   Genes: BSI__Pflu_U_BE1__k141_71087_4
Subsystem: D-Alanine metabolism

1. Propanoyl-CoA:carbon-dioxide ligase (ADP-forming)
   ATP + propanoyl-CoA + hydrogencarbonate ⇌ H+ + (S)-methylmalonyl-CoA + phosphate + ADP  (cytosol)
   Genes: (BSI__Pflu_U_BE1__k141_114884_1) or (BSI__Pflu_U_BE1__k141_166556_1) or (BSI__Pflu_U_BE1__k141_33392_5)
Subsystem: propanoyl CoA degradation I

1. N6-(L-1,3-Dicarboxypropyl)-L-lysine:NADP+ oxidoreductase
   L-saccharopine + NADP+ + H2O ⇌ H+ + L-glutamate + (S)-2-amino-6-oxohexanoate + NADPH  (cytosol)
   Genes: BSI__Pflu_U_BE1__k141_71010_2
2. N6-(L-1,3-Dicarboxypropyl)-L-lysine:NAD+ oxidoreductase
   L-saccharopine + H2O + NAD+ ⇌ 2-oxoglutarate + L-lysine + NADH + H+  (cytosol)
   Genes: BSI__Pflu_U_BE1__k141_71010_3
Subsystem: L-lysine biosynthesis IV

1. 2-Aminoadipate 6-semialdehyde
   (S)-2-amino-6-oxohexanoate ⇌ 1-piperideine 6-carboxylate + H2O + H+  (cytosol)
Subsystem: L-lysine degradation VI

1. (S)-2-hydroxy-2-phenylacetate:acceptor 2-oxidoreductase
   (S)-mandelate + an oxidized electron carrier ⇌ phenylglyoxylate + a reduced two electron carrier  (cytosol)
   Genes: (BSI__Pflu_U_BE1__k141_59635_3) or (BSI__Pflu_U_BE1__k141_860_6)
2. benzoylformate carboxy-lyase
   phenylglyoxylate + H+ ⇌ CO2 + benzaldehyde  (cytosol)
   Genes: (BSI__Pflu_U_BE1__k141_172289_61) or (BSI__Pflu_U_BE1__k141_36534_2)
Subsystem: mandelate degradation I

1. Hydroxybenzoylformate decarboxylase
   H+ + 4-hydroxyphenylglyoxylate ⇌ 4-hydroxybenzaldehyde + CO2  (cytosol)
   Genes: (BSI__Pflu_U_BE1__k141_172289_61) or (BSI__Pflu_U_BE1__k141_36534_2)
2. 4-hydroxybenzoate,NADH:oxygen oxidoreductase (3-hydroxylating)
   4-Hydroxybenzoate + dioxygen + NADPH + H+ → protocatechuate + H2O + NADP+  (cytosol)
   Genes: BSI__Pflu_U_BE1__k141_3333_7
Subsystem: 4-hydroxymandelate degradation

1. RXN-16637
   an L-cysteinyl-[tRNACys] + H2O ⇌ L-cysteine + a tRNACys + H+  (cytosol)
   Genes: (BSI__Pflu_U_BE1__k141_129294_6) or (BSI__Pflu_U_BE1__k141_193560_2)
Subsystem: L-cysteine biosynthesis II (tRNA-dependent)

1. 1,4-alpha-glucan branching enzyme
   a glucosylated glycogenin ⇌ a glycogen  (cytosol)
   Genes: BSI__Pflu_U_BE1__k141_114331_6
Subsystem: glycogen biosynthesis II (from UDP-D-Glucose)

1. RXN-18777
   a (1→4)-α-D-glucan → a GlgE-glycogen  (cytosol)
   Genes: BSI__Pflu_U_BE1__k141_114331_6
Subsystem: glycogen biosynthesis III (from alpha-maltose 1-phosphate)

1. AMP phosphoribohydrolase
   AMP + H2O → D-ribofuranose 5-phosphate + adenine  (cytosol)
   Genes: BSI__Pflu_U_BE1__k141_72972_7
Subsystem: adenosine nucleotides degradation III

1. (2S)-2-hydroxy-2-methyl-3-oxobutanoate carboxy-lyase [(3R)-3-hydroxybutan-2-one-forming]
   H+ + (S)-2-acetolactate ⇌ (R)-acetoin + CO2  (cytosol)
   Genes: BSI__Pflu_U_BE1__k141_6994_6
2. RXN-6081
   (S)-2-acetolactate + an oxidized electron carrier + H+ → diacetyl + CO2 + a reduced two electron carrier  (cytosol)
Subsystem: superpathway of (R,R)-butanediol biosynthesis

1. (5S,6S)-6-amino-5-hydroxycyclohexane-1,3-diene-1-carboxyate isomerase
   (5S,6S)-6-amino-5-hydroxycyclohexa-1,3-diene-1-carboxylate ⇌ (1R,6S)-6-amino-5-oxocyclohex-2-ene-1-carboxylate  (cytosol)
   Genes: BSI__Pflu_U_BE1__k141_167621_4
Subsystem: phenazine-1-carboxylate biosynthesis

1. RXN-16650
   a nascent peptidoglycan with (L-alanyl-γ-D-glutamyl-meso-2,6-diaminopimeloyl-D-alanyl-D-alanine) pentapeptide + β-D-GlcNAc-(1→4)-Mur2Ac(oyl-L-Ala-γ-D-Glu-DAP-D-Ala-D-Ala)-PP-Und → a nascent peptidoglycan with (L-alanyl-γ-D-glutamyl-meso-2,6-diaminopimeloyl-D-alanyl-D-alanine) pentapeptide + di-trans,octa-cis-undecaprenyl diphosphate  (cytosol)
   Genes: (BSI__Pflu_U_BE1__k141_135201_10) or (BSI__Pflu_U_BE1__k141_62904_4) or (BSI__Pflu_U_BE1__k141_167415_5) or (BSI__Pflu_U_BE1__k141_184170_4) or (BSI__Pflu_U_BE1__k141_163238_6)
Subsystem: peptidoglycan maturation (meso-diaminopimelate containing)

1. SsuD
   an alkylsulfonate + FMNH2 + dioxygen → an aldehyde + sulfite + H2O + FMN + 2 H+  (cytosol)
   Genes: BSI__Pflu_U_BE1__k141_68522_5
Subsystem: two-component alkanesulfonate monooxygenase

1. RXN-11350
   2 {β-D-GlcNAc-(1→4)-3-O-[L-Ala-γ-D-iGln-(6-N-β-D-Asn)-L-Lys-D-Ala-D-Ala]-Mur2Ac}-PP-Und ⇌ H+ + peptidoglycan dimer (E. faeciums) + di-trans,octa-cis-undecaprenyl diphosphate  (cytosol)
   Genes: (BSI__Pflu_U_BE1__k141_135201_10) or (BSI__Pflu_U_BE1__k141_62904_4) or (BSI__Pflu_U_BE1__k141_167415_5) or (BSI__Pflu_U_BE1__k141_184170_4) or (BSI__Pflu_U_BE1__k141_163238_6)
2. RXN-22557
   {β-D-GlcNAc-(1→4)-3-O-[L-Ala-γ-D-iGln-(6-N-β-D-Asn)-L-Lys-D-Ala-D-Ala]-Mur2Ac}-PP-Und + a nascent peptidoglycan (E. faeciums) → a nascent peptidoglycan (E. faeciums) + di-trans,octa-cis-undecaprenyl diphosphate + H+  (cytosol)
   Genes: (BSI__Pflu_U_BE1__k141_135201_10) or (BSI__Pflu_U_BE1__k141_62904_4) or (BSI__Pflu_U_BE1__k141_167415_5) or (BSI__Pflu_U_BE1__k141_184170_4) or (BSI__Pflu_U_BE1__k141_163238_6)
Subsystem: peptidoglycan biosynthesis IV (Enterococcus faecium)

1. RXN0-5146
   an α-limit dextrin + H2O → maltotetraose + a debranched α-limit dextrin  (cytosol)
   Genes: BSI__Pflu_U_BE1__k141_114331_9
2. Amylomaltase (maltotriose)
   maltotetraose + D-glucopyranose ⇌ maltotriose + maltose  (cytosol)
   Genes: BSI__Pflu_U_BE1__k141_114331_10
Subsystem: glycogen degradation I

1. Glutathione:hydrogen-peroxide oxidoreductase
   2 glutathione + hydrogen peroxide ⇌ glutathione disulfide + 2 H2O  (cytosol)
   Genes: BSI__Pflu_U_BE1__k141_68281_4
2. Fenton reaction
   hydrogen peroxide + Fe2+ → hydroxyl radical + OH- + Fe3+  (cytosol)
Subsystem: reactive oxygen species degradation

1. RXN-4301
   a glycogen + H2O → a maltodextrin  (cytosol)
   Genes: BSI__Pflu_U_BE1__k141_114331_9
2. (1->4)-alpha-D-glucan 1-alpha-D-glucosylmutase
   a maltodextrin ⇌ a maltooligosyl-trehalose  (cytosol)
   Genes: BSI__Pflu_U_BE1__k141_114331_10
Subsystem: trehalose biosynthesis V

1. RXN-8182
   glutarate semialdehyde + NADP+ + H2O ⇌ glutarate + NADPH + 2 H+  (cytosol)
   Genes: (BSI__Pflu_U_BE1__k141_173042_7) or (BSI__Pflu_U_BE1__k141_185030_5) or (BSI__Pflu_U_BE1__k141_167594_4)
Subsystem: L-lysine degradation IV

1. (1->4)-alpha-D-glucan:(1->4)-alpha-D-glucan 4-alpha-D-glycosyltransferase
   an α-limit dextrin ⇌ a α-limit dextrin with short branches  (cytosol)
   Genes: BSI__Pflu_U_BE1__k141_114331_10
2. RXN-19947
   an α-limit dextrin ⇌ a debranched α-limit dextrin  (cytosol)
   Genes: BSI__Pflu_U_BE1__k141_114331_10
Subsystem: glycogen degradation II

1. Succinate-semialdehyde:NAD+ oxidoreductase
   succinate semialdehyde + NAD(P)+ + H2O ⇌ NAD(P)H + succinate + 2 H+  (cytosol)
   Genes: (BSI__Pflu_U_BE1__k141_173042_7) or (BSI__Pflu_U_BE1__k141_185030_5) or (BSI__Pflu_U_BE1__k141_167594_4)
Subsystem: 4-aminobutanoate degradation III

1. RXN-14354
   a plant soluble heteroglycan + D-glucopyranose ⇌ a plant soluble heteroglycan + maltose  (cytosol)
   Genes: BSI__Pflu_U_BE1__k141_114331_10
Subsystem: sucrose biosynthesis II

1. Trimethylaminoacetate:L-homosysteine S-methyltransferase
   L-homocysteine + glycine betaine → L-methionine + N,N-dimethylglycine  (cytosol)
   Genes: BSI__Pflu_U_BE1__k141_67417_3
2. Homocysteine Methyltransferase
   S-methyl-L-methionine + L-homocysteine → H+ + 2 L-methionine  (cytosol)
   Genes: (BSI__Pflu_U_BE1__k141_15092_3) or (BSI__Pflu_U_BE1__k141_74829_4)
Subsystem: L-methionine salvage from L-homocysteine

1. Amylomaltase (maltopentaose)
   maltohexaose + D-glucopyranose ⇌ maltopentaose + maltose  (cytosol)
   Genes: BSI__Pflu_U_BE1__k141_114331_10
2. Amylomaltase (maltotetraose)
   maltopentaose + D-glucopyranose ⇌ maltotetraose + maltose  (cytosol)
   Genes: BSI__Pflu_U_BE1__k141_114331_10
Subsystem: Starch and sucrose metabolism

1. alpha-D-Glucoside glucohydrolase
   melibiose + H2O → Galactose + D-glucopyranose  (cytosol)
   Genes: (BSI__Pflu_U_BE1__k141_133833_1) or (BSI__Pflu_U_BE1__k141_30534_1)
Subsystem: melibiose degradation

1. 4-α-glucosyltransferase
   a maltodextrin + D-glucopyranose ⇌ a maltodextrin + maltose  (cytosol)
   Genes: BSI__Pflu_U_BE1__k141_114331_10
Subsystem: starch degradation V

1. RXN-7719
   an [apo BCAA dehydrogenase E2 protein] N6-dihydrolipoyl-L-lysine + NAD+ ⇌ a [BCAA dehydrogenase E2 protein] N6-lipoyl-L-lysine + NADH + H+  (cytosol)
   Genes: (BSI__Pflu_U_BE1__k141_172849_1) or (BSI__Pflu_U_BE1__k141_143768_6) or (BSI__Pflu_U_BE1__k141_109067_1)
2. 2-keto-isovalerate dehydrogenase (lipoamide)
   3-methyl-2-oxobutanoate + a [BCAA dehydrogenase E2 protein] N6-lipoyl-L-lysine + H+ ⇌ an [apo BCAA dehydrogenase E2 protein] N6-S-[2-methylpropanoyl]dihydrolipoyl-L-lysine + CO2  (cytosol)
   Genes: BSI__Pflu_U_BE1__k141_167594_7
Subsystem: 2-oxoisovalerate decarboxylation to isobutanoyl-CoA

1. uridine kinase
   uridine + ATP → H+ + UMP + ADP  (cytosol)
   Genes: BSI__Pflu_U_BE1__k141_12855_19
Subsystem: pyrimidine ribonucleosides salvage I

1. uridine kinase
   cytidine + ATP → CMP + ADP + H+  (cytosol)
   Genes: BSI__Pflu_U_BE1__k141_12855_19
Subsystem: nucleoside and nucleotide degradation (archaea)

1. L-Glutamate:ammonia ligase (ADP-forming)
   ammonium + L-glutamate + ATP → H+ + L-glutamine + ADP + phosphate  (cytosol)
   Genes: (BSI__Pflu_U_BE1__k141_48381_15) or (BSI__Pflu_U_BE1__k141_114260_2) or (BSI__Pflu_U_BE1__k141_74267_4) or (BSI__Pflu_U_BE1__k141_114260_4) or (BSI__Pflu_U_BE1__k141_7763_3)
2. L-Glutamate:NADP+ oxidoreductase (transaminating)
   L-glutamine + 2-oxoglutarate + NADPH + H+ → 2 L-glutamate + NADP+  (cytosol)
   Genes: (BSI__Pflu_U_BE1__k141_47419_1) or (BSI__Pflu_U_BE1__k141_47419_4)
Subsystem: ammonia assimilation cycle III